Lipopolysaccharide biosynthesis in Brevundimonas vesicularis
Subsystem of 41276.4 (emmamglass/ProbioticsAndWomensHealth), a genome-scale metabolic model of Brevundimonas vesicularis. It holds 18 reactions and 20 genes.
The model file names no subsystems; reactions are grouped by the subsystem or pathway that their identifiers have in BiGG, VMH, KEGG or MetaCyc, so a group may be only a fragment of its pathway.
The model names genes by KEGG entries, such as brg:A4249_05620. These are probably homologs, not this organism's own genes.

1. 2-Dehydro-3-deoxy-D-octonate-8-phosphate (rxn32365_c), EC 2.5.1.55, 4.1.2.16
   D-Arabinose5-phosphate + H2O + Phosphoenolpyruvate → 3-Deoxy-D-manno-octulosonate8-phosphate + Phosphate  (cytosol)
   Genes: brg:A4249_05620

2. Udp-2,3-Bis(3-Hydroxytetradecanoyl)Glucosamine:2,3-Bis-(3-Hydroxytetradecanoyl)-Alpha-D-Glucosaminyl-1-Phosphate 2,3-Bis(3-Hydroxytetradecanoyl)-Glucosaminyltransferase (rxn03159_c), EC 2.4.1.182
   UDP-2,3-bis(3-hydroxytetradecanoyl)glucosamine + Lipid X ⇌ Lipid A disaccharide + UDP  (cytosol)
   Genes: hmc:HYPMC_2860 or bvc:CEP68_00235

3. Lipid-A 4'-Kinase (rxn27286_c), EC 2.7.1.130
   ATP + Lipid A disaccharide ⇌ ADP + H+ + Lipid IV(A)  (cytosol)
   Genes: bvc:CEP68_13375 or vei:Veis_4893

4. Cmp-3-Deoxy-D-Manno-Oct-2-Ulosonate:Lipid Iva 3-Deoxy-D-Manno-Oct-2-Ulosonate Transferase (rxn03182_c), EC 2.4.99.12
   Lipid IV(A) + CMP-KDO ⇌ KDO-lipid IV(A) + CMP + H+  (cytosol)
   Genes: gal:A0U94_04035 or hor:Hore_18890 or hhl:Halha_2401 or bvc:CEP68_13380

5. Cmp-3-Deoxy-D-Manno-Oct-2-Ulosonate:(Kdo)-Lipid Iva 3-Deoxy-D-Manno-Oct-2-Ulosonate Transferase (rxn03439_c), EC 2.4.99.13
   CMP-KDO + KDO-lipid IV(A) ⇌ kdo2-lipid iva + CMP + H+  (cytosol)
   Genes: gal:A0U94_04035 or hor:Hore_18890 or hhl:Halha_2401 or bvc:CEP68_13380

6. LAUROYLACYLTRAN-RXN (rxn20026_c), EC 2.3.1.-, 2.3.1.241
   kdo2-lipid iva + Dodecanoyl-ACP ⇌ Lauroyl-KDO2-lipid IV(A) + ACP  (cytosol)
   Genes: bvc:CEP68_12965

7. (R)-3-Hydroxytetradecanoly-[Acyl-Carrier-Protein]:Udp-N-Acetyl-Glucosamine 3-O-(3-Hydroxytetradecanoyl)Transferase (rxn06729_c), EC 2.3.1.129
   UDP-N-acetylglucosamine + H+ + HMA ⇌ UDP-3-O-(beta-hydroxymyristoyl)-N-acetylglucosamine + ACP  (cytosol)
   Genes: bvc:CEP68_00245

8. LpxC deacetylase (rxn31098_c), EC 3.5.1.108
   H2O + UDP-3-O-(beta-hydroxymyristoyl)-N-acetylglucosamine ⇌ UDP-3-O-(beta-hydroxymyristoyl)-D-glucosamine + Acetate  (cytosol)
   Genes: bvc:CEP68_03420

9. (3R)-3-Hydroxymyristoyl-[Acyl-Carrier Protein]:Udp-3-O-[(3R)-3-Hydroxymyristoyl]-Alpha-D-Glucosamine N-Acetyltransferase (rxn06723_c), EC 2.3.1.191
   UDP-2,3-bis(3-hydroxytetradecanoyl)glucosamine + ACP ⇌ UDP-3-O-(beta-hydroxymyristoyl)-D-glucosamine + HMA  (cytosol)
   Genes: bvc:CEP68_00255

10. sedoheptulose 7-phosphate isomerase (rxn13947_c), EC 5.3.1.28
   Sedoheptulose7-phosphate ⇌ D-Glycero-D-manno-heptose7-phosphate  (cytosol)
   Genes: bvc:CEP68_07760

11. D-glycero-D-manno-heptose 7-phosphate kinase (rxn13941_c), EC 2.7.1.167
   ATP + D-Glycero-D-manno-heptose7-phosphate ⇌ D-Glycero-D-manno-heptose1-7-bisphosphate + ADP + H+  (cytosol)
   Genes: bvc:CEP68_16695

12. D-Glycero-Beta-D-Manno-Heptose 1,7-Bisphosphate 7-Phosphohydrolase (rxn03919_c), EC 3.1.3.82
   H2O + D-Glycero-D-manno-heptose1-7-bisphosphate ⇌ Phosphate + D-Glycero-D-manno-heptose1-phosphate  (cytosol)
   Genes: bvc:CEP68_08585

13. D-glycero-D-manno-hepose 1-phosphate adenyltransferase (rxn13940_c), EC 2.7.7.70
   D-Glycero-D-manno-heptose1-phosphate + ATP → PPi + ADP-D-glycero-D-manno-heptose  (cytosol)
   Genes: bvc:CEP68_16695

14. ADP-D-glycero-D-manno-heptose 6-epimerase (rxn03511_c), EC 5.1.3.20
   ADP-D-glycero-D-manno-heptose ⇌ ADP-L-glycero-D-manno-heptose  (cytosol)
   Genes: bvc:CEP68_16700

15. D-glycero-alpha-D-manno-heptose 7-phosphate aldose-ketose-isomerase (rxn16611_c), EC 5.3.1.28
   Sedoheptulose7-phosphate ⇌ (5R)-5-[(1R)-1-hydroxy-2-(phosphonatooxy)ethyl]-alpha-D-lyxopyranose  (cytosol)
   Genes: bvc:CEP68_07760

16. ATP:D-glycero-alpha-D-manno-heptose 7-phosphate 1-phosphotransferase (rxn16612_c), EC 2.7.1.168
   (5R)-5-[(1R)-1-hydroxy-2-(phosphonatooxy)ethyl]-alpha-D-lyxopyranose + ATP ⇌ (5R)-5-[(1R)-1-hydroxy-2-(phosphonatooxy)ethyl]-1-O-phosphonato-alpha-D-lyxopyranose + ADP + H+  (cytosol)
   Genes: bvc:CEP68_07765

17. D-Glycero-Alpha-D-Manno-Heptose 1,7-Bisphosphate 7-Phosphohydrolase (rxn16613_c), EC 3.1.3.83
   H2O + (5R)-5-[(1R)-1-hydroxy-2-(phosphonatooxy)ethyl]-1-O-phosphonato-alpha-D-lyxopyranose ⇌ 1-O-phosphonato-D-glycero-alpha-D-manno-heptopyranose + Phosphate  (cytosol)
   Genes: bvc:CEP68_08585

18. CTP:3-deoxy-D-manno-octulosonate cytidylyltransferase (rxn02405_c), EC 2.7.7.38
   KDO + CTP → CMP-KDO + PPi + H+  (cytosol)
   Genes: bvc:CEP68_10370 or lyj:FKV23_08795

Genes: brg:A4249_05620, bvc:CEP68_07765, gal:A0U94_04035, hor:Hore_18890, hhl:Halha_2401, bvc:CEP68_13380, bvc:CEP68_00245, hmc:HYPMC_2860, bvc:CEP68_00235, bvc:CEP68_03420, bvc:CEP68_00255, bvc:CEP68_07760, bvc:CEP68_12965, bvc:CEP68_16700, bvc:CEP68_13375, vei:Veis_4893, bvc:CEP68_16695, bvc:CEP68_08585, bvc:CEP68_10370, lyj:FKV23_08795